Path2Models BMID000000140779: Penicillin and cephalosporin biosynthesis
Organism: Shewanella halifaxensis (strain HAW-EB4)
3 reactions and 5 genes.
The model assigns no subsystems; reactions are grouped by the KEGG pathway of their KEGG reaction, so a group may be only a fragment of its pathway. Arrows are two-way because the pipeline did not curate directions.

1. Penicillin amidohydrolase, EC 3.5.1.11
   H2O + penicillin ⇌ 6-aminopenicillanic acid zwitterion + fatty acid anion  (intracellular)
   Genes: Shal_3015 or MetaCyc_GH1X_3115_MONOMER

2. Penicillin hydrolase, EC 3.5.2.6
   H2O + penicillin ⇌ penicilloic acid  (intracellular)
   Genes: Shal_2040 or Shal_2710

3. R04872, EC 1.21.3.1
   isopenicillin N(1-) + 2 H2O ⇌ N-[(5S)-5-ammonio-5-carboxylatopentanoyl]-L-cysteinyl-D-valinate + dioxygen  (intracellular)
   Genes: Shal_1764

Genes: Shal_3015, MetaCyc_GH1X_3115_MONOMER, Shal_2040, Shal_2710, Shal_1764